Exchange/demand reaction in Staphylococcus aureus M1321
Subsystem of AGORA2 Staphylococcus aureus M1321, a genome-scale metabolic model of Staphylococcus aureus M1321, version 2.01. It holds 177 reactions and 112 genes.

- ATP + H2O -> ADP + H+ + phosphate in the cytosol. Demand for ATP, Cytosolic, no gene assigned.
- -> DNA replication in the cytosol. DNA replication, encoded by U7S_RS07595 and U7S_RS14985 and U7S_RS07580 and U7S_RS07600 and U7S_RS15415 and U7S_RS15865 and U7S_RS15745 and U7S_RS14425 and unknown gene and U7S_RS09770 and (U7S_RS09365 or U7S_RS04550 or U7S_RS11615) and U7S_RS17585 and U7S_RS13810 and unknown gene and U7S_RS09805 and U7S_RS13895 and U7S_RS07575 and U7S_RS15420 and U7S_RS16350 and U7S_RS14420 and U7S_RS16440 and U7S_RS17590 and U7S_RS13705.
- -> Protein biosynthesis in the cytosol. Protein biosynthesis, encoded by U7S_RS10475 and U7S_RS05275 and U7S_RS10170 and U7S_RS05290 and U7S_RS13760 and U7S_RS16075 and U7S_RS05260 and U7S_RS05230 and U7S_RS05210 and U7S_RS04665 and U7S_RS16020 and U7S_RS13720 and U7S_RS10095 and U7S_RS05280 and U7S_RS05250 and U7S_RS05305 and U7S_RS15860 and U7S_RS10140 and U7S_RS05185 and U7S_RS05135 and U7S_RS05205 and U7S_RS05240 and U7S_RS05220 and U7S_RS05225 and U7S_RS10135 and U7S_RS15810 and U7S_RS17560 and U7S_RS09835 and U7S_RS05285 and U7S_RS05180 and (U7S_RS0103460 or U7S_RS09970) and U7S_RS10145 and U7S_RS16570 and unknown gene and U7S_RS16150 and U7S_RS05175 and U7S_RS05165 and U7S_RS05295 and U7S_RS09370 and (U7S_RS05235 or U7S_RS14330) and U7S_RS05270 and U7S_RS05300 and U7S_RS05265 and U7S_RS05140 and U7S_RS12355 and U7S_RS09930 and U7S_RS13335 and U7S_RS17570 and U7S_RS13610 and U7S_RS13925 and U7S_RS16520 and U7S_RS16330 and U7S_RS12990 and U7S_RS16715 and U7S_RS14010 and U7S_RS07570 and U7S_RS16080 and unknown gene and U7S_RS16345 and U7S_RS10175 and U7S_RS16325 and U7S_RS10085 and U7S_RS17565 and U7S_RS05215 and U7S_RS13845 and U7S_RS07615 and unknown gene and U7S_RS09360 and U7S_RS13330 and U7S_RS16255 and U7S_RS07645 and U7S_RS14895 and U7S_RS16160 and U7S_RS05255 and U7S_RS13830 and (U7S_RS14325 or U7S_RS15690 or U7S_RS18580) and U7S_RS05245.
- -> RNA transcription in the cytosol. RNA transcription, encoded by unknown gene and U7S_RS14910 and U7S_RS07565 and U7S_RS07675 and U7S_RS13840 and U7S_RS05170 and U7S_RS13975 and U7S_RS10155 and unknown gene and U7S_RS15740 and U7S_RS13805 and U7S_RS07670 and U7S_RS10160.
Boundary reactions, cytosol, leaves the system: 4-Hydroxy-benzyl alcohol; 5-deoxyribose; 5-Methylthio-D-ribose; S-Adenosyl-4-methylthio-2-oxobutanoate; Hydroquinone; Sodium; Biotin; 5-Deoxyadenosine; teichuronic acid (GlcA + GalNac, 45 repeating unit).
Boundary reactions, cytosol, both ways: 4,5-dihydroxy-2,3-pentanedione; Produced biomass; Peptidoglycan polymer (n-1 subunits); Sulfur.
Boundary reactions, extracellular space, both ways: 2-Oxobutanoate; 4-Amino-5-hydroxymethyl-2-methylpyrimidine; 5-Aminosalicylic Acid (Mesalamine); Acetate; N-Acetyl-5-Aminosalicylic Acid; Acetaldehyde; N-acetyl-D-glucosamine; N-Acetylisoniazid; N-acetylneuraminate; (R)-Acetoin; Adenine; Adenosine; Adenosylcobalamin; 2-Oxoglutarate; D-alanine; L-alanine; L-alanyl-L-aspartate; L-alanyl-L-glutamine; L-alanyl-L-glutamate; L-alanylglycine; L-alanyl-L-histidine; L-alanyl-L-leucine; L-alanyl-L-threonine; L-arabinose; Arbutin; L-arginine; Arsenobetaine; arsenite; arsenate; L-aspartate; Biotin; benzoate; Benzamide; calcium(2+); Cob(I)alamin; Cadmium; L-cysteinylglycine; Choline; Choline sulfate; Citrate; Chloride; Carbon dioxide; Co2+; L-Carnitine; crotonobetaine; Cu2+; L-cysteine; Cytidine; 2-deoxyadenosine; Deoxycytidine; Gemcitabine; 2,2-Difluorodeoxyuridine; Deoxyguanosine; Diacetyl; Deoxyinosine; 2-deoxy-D-ribose; Deoxyuridine; Ethanol; formaldehyde; Fe2+; Fe3+; Ferrichrome; Formate; D-Fructose; L-Fucose 1-phosphate; D-Glucose 6-phosphate; D-Galactose; galactitol; D-Glucosamine; gamma-butyrobetaine; D-glucose; D-gluconate; L-glutamine; L-glutamate; Glycine; Glycyl-L-asparagine; Glycyl-L-aspartate; glycine betaine; Glycerol; Glycerol 3-phosphate; Gly-Cys; Glycyl-L-glutamine; Glycyl-L-glutamate; Glycylleucine; Glycyl-L-methionine; Glycylphenylalanine; Glycylproline; Glycyl-L-tyrosine; proton; Water; Hydrogen sulfide; Hg2+; L-histidine; L-isoleucine; Inosine; Isoniazid; potassium; D-lactate; L-lactate; Lactose; L-leucine; L-lysine; L-malate; Maltose; Maltohexaose; maltotriose; D-Mannose; D-Mannose 6-phosphate; methanol; D-Methionine; L-methionine; L-methionyl-L-alanine; L-methionine-R-sulfoxide; L-Methionine Sulfoxide; magnesium; Mn2+; D-Mannitol; Menaquinone 7; Menaquinone 8; Sodium; Nicotinate; Nicotinamide; Ammonium; nickel; Nitrite; Nitrate; O2; Ornithine; Lead; Protoheme; hydrogenphosphate; Pimelate; (R)-Pantothenate; Diphosphate; L-proline; Putrescine; R406; R788 (Fostamatinib); D-ribose; Riboflavin; Salicin; D-glucitol; D-serine; L-serine; Siroheme; sulfate; Spermidine; Succinate; Sucrose; Thiamin.
Boundary reactions, extracellular space, both ways: Thymidine; trimethylamine; Trimethylamine N-oxide; Trehalose; uracil; Urea; Uridine; L-valine; Xanthine; Zinc.

Genes: U7S_RS07595, U7S_RS14985, U7S_RS07580, U7S_RS07600, U7S_RS15415, U7S_RS15865, U7S_RS15745, U7S_RS14425, U7S_RS09770, U7S_RS09365, U7S_RS04550, U7S_RS11615, U7S_RS17585, U7S_RS13810, U7S_RS09805, U7S_RS13895, U7S_RS07575, U7S_RS15420, U7S_RS16350, U7S_RS14420, U7S_RS16440, U7S_RS17590, U7S_RS13705, U7S_RS10475, U7S_RS05275, U7S_RS10170, U7S_RS05290, U7S_RS13760, U7S_RS16075, U7S_RS05260, U7S_RS05230, U7S_RS05210, U7S_RS04665, U7S_RS16020, U7S_RS13720, U7S_RS10095, U7S_RS05280, U7S_RS05250, U7S_RS05305, U7S_RS15860, U7S_RS10140, U7S_RS05185, U7S_RS05135, U7S_RS05205, U7S_RS05240, U7S_RS05220, U7S_RS05225, U7S_RS10135, U7S_RS15810, U7S_RS17560, U7S_RS09835, U7S_RS05285, U7S_RS05180, U7S_RS0103460, U7S_RS09970, U7S_RS10145, U7S_RS16570, U7S_RS16150, U7S_RS05175, U7S_RS05165, U7S_RS05295, U7S_RS09370, U7S_RS05235, U7S_RS14330, U7S_RS05270, U7S_RS05300, U7S_RS05265, U7S_RS05140, U7S_RS12355, U7S_RS09930, U7S_RS13335, U7S_RS17570, U7S_RS13610, U7S_RS13925, U7S_RS16520, U7S_RS16330, U7S_RS12990, U7S_RS16715, U7S_RS14010, U7S_RS07570, U7S_RS16080, U7S_RS16345, U7S_RS10175, U7S_RS16325, U7S_RS10085, U7S_RS17565, U7S_RS05215, U7S_RS13845, U7S_RS07615, U7S_RS09360, U7S_RS13330, U7S_RS16255, U7S_RS07645, U7S_RS14895, U7S_RS16160, U7S_RS05255, U7S_RS13830, U7S_RS14325, U7S_RS15690, U7S_RS18580, U7S_RS05245, U7S_RS14910, U7S_RS07565, U7S_RS07675, U7S_RS13840, U7S_RS05170, U7S_RS13975, U7S_RS10155, U7S_RS15740, U7S_RS13805, U7S_RS07670, U7S_RS10160